Valine, leucine and isoleucine degradation in an organism or community that the file does not name
Subsystem of 1208_or_mb1_mdr_rdr_dp_mb2_lib_bz_fix (JorgeAEP/JorgeEspejel_MasterThesis), a genome-scale metabolic model of an organism or community that the file does not name. It holds 9 reactions and 15 genes.
The model file names no subsystems; reactions are grouped by the subsystem or pathway that their identifiers have in BiGG, VMH, KEGG or MetaCyc, so a group may be only a fragment of its pathway.

1. 3-hydroxyacyl-CoA dehydratase (3-hydroxyisobutyryl-CoA) (mitochondria), EC 4.2.1.17
   2-Methylprop-2-enoyl-CoA + H2O → (S)-3-Hydroxyisobutyryl-CoA  (cytosol)
   Genes: GJPKOK_00912 or GJPKOK_03655
   Rhea 31175, 31176; KEGG R04224; MetaNetX MNXR138263

2. 2 Methylprop 2 enoyl CoA  2 Methylbut 2 enoyl CoA, EC 4.2.1.17
   Trans-2-Methylbut-2-enoyl-CoA + H2O → (S)-3-Hydroxy-2-methylbutyryl-CoA  (cytosol)
   Genes: GJPKOK_00628 or GJPKOK_00912 or GJPKOK_03655
   Rhea 31119, 31120; KEGG R04204; MetaNetX MNXR97894

3. 3 hydroxyacyl CoA dehydrogenase  2 Methylacetoacetyl CoA, EC 1.1.1.178, 1.1.1.35
   (S)-3-Hydroxy-2-methylbutyryl-CoA + Nicotinamide adenine dinucleotide ⇌ 2-Methyl-3-acetoacetyl-CoA + H+ + Nicotinamide adenine dinucleotide - reduced  (cytosol)
   Genes: GJPKOK_00625 or GJPKOK_02358 or GJPKOK_03536
   Rhea 13281, 13282; KEGG R04203; MetaNetX MNXR100550

4. 2-Methylacetyl-CoA thiolase, EC 2.3.1.16, 2.3.1.9
   2-Methyl-3-acetoacetyl-CoA + Coenzyme A → Acetyl-CoA + Propanoyl-CoA  (cytosol)
   Genes: GJPKOK_01268 or GJPKOK_02137 or GJPKOK_02173
   Rhea 30719, 30720; KEGG R00927; MetaNetX MNXR95195

5. Methylcrotonoyl-CoA carboxylase, EC 6.4.1.4
   3-Methylbut-2-enoyl-CoA + ATP + Bicarbonate → 3-Methylglutaconyl-CoA + ADP + H+ + Phosphate  (cytosol)
   Genes: (GJPKOK_02685 and GJPKOK_02686) or GJPKOK_02302
   KEGG R04138; MetaNetX MNXR101411

6. Methylglutaconyl-CoA hydratase, EC 4.2.1.18
   3-Methylglutaconyl-CoA + H2O ⇌ Hydroxymethylglutaryl CoA  (cytosol)
   MetaNetX MNXR101513

7. 2-oxoisovalerate dehydrogenase (acylating; 4-methyl-2-oxopentaoate), EC 1.2.1.25
   4-Methyl-2-oxopentanoate + Coenzyme A + Nicotinamide adenine dinucleotide ⇌ CO2 + Isovaleryl-CoA + Nicotinamide adenine dinucleotide - reduced  (cytosol)
   Genes: GJPKOK_01054 or GJPKOK_03135 or (GJPKOK_01054 and GJPKOK_02404)
   Rhea 25177, 25178; KEGG R01651; MetaNetX MNXR102172

8. 2-oxoisovalerate dehydrogenase (acylating; 3-methyl-2-oxobutanoate), EC 1.2.1.25
   3-Methyl-2-oxobutanoate + Coenzyme A + Nicotinamide adenine dinucleotide → CO2 + Isobutyryl-CoA + Nicotinamide adenine dinucleotide - reduced  (cytosol)
   Genes: GJPKOK_01054 or GJPKOK_03135 or (GJPKOK_01054 and GJPKOK_02404)
   Rhea 13997, 13998; KEGG R01210; MetaNetX MNXR102173

9. 2-oxoisovalerate dehydrogenase (acylating; 3-methyl-2-oxopentanoate), EC 1.2.1.25
   (S)-3-Methyl-2-oxopentanoate + Coenzyme A + Nicotinamide adenine dinucleotide → 2-Methylbutanoyl-CoA + CO2 + Nicotinamide adenine dinucleotide - reduced  (cytosol)
   Genes: GJPKOK_01054 or GJPKOK_03135 or (GJPKOK_01054 and GJPKOK_02404)
   Rhea 30907, 30908; MetaNetX MNXR102174

Genes: GJPKOK_00912, GJPKOK_03655, GJPKOK_00628, GJPKOK_00625, GJPKOK_02358, GJPKOK_03536, GJPKOK_01268, GJPKOK_02137, GJPKOK_02173, GJPKOK_02685, GJPKOK_02686, GJPKOK_02302, GJPKOK_01054, GJPKOK_03135, GJPKOK_02404